One subsystem of AGORA2 Escherichia coli PA31, a genome-scale metabolic model of Escherichia coli PA31, version 2.01: 24 reactions and 34 genes.

1. acetaldehyde dehydrogenase (acetylating), EC 1.2.1.10
   Acetaldehyde + Coenzyme A + Nicotinamide adenine dinucleotide <-> Acetyl-CoA + proton + Nicotinamide adenine dinucleotide - reduced  (cytosol)
   Genes: ECPA31_RS16920 or ECPA31_RS09680
   MetaNetX MNXR353

2. Acetyl-CoA:carbon-dioxide ligase (ADP-forming), EC 6.4.1.2
   Acetyl-CoA + Carboxybiotin-carboxyl-carrier protein -> Holocarboxylase (biotin covalent bound to Lys residue of apoC) + Malonyl-CoA  (cytosol)
   Genes: ECPA31_RS23555 and ECPA31_RS10515
   MetaNetX MNXR48676

3. Pyruvate-flavodoxin oxidoreductase (EC 1.2.7.-), EC 1.2.7.1
   Acetyl-CoA + Carbon dioxide + Reduced ferredoxin <-> Coenzyme A + Oxidized ferredoxin + proton + Pyruvate  (cytosol)
   Genes: ECPA31_RS15925
   MetaNetX MNXR84837

4. D-Lactate Dehydrogenase, EC 1.1.1.28
   D-lactate + Nicotinamide adenine dinucleotide <-> proton + Nicotinamide adenine dinucleotide - reduced + Pyruvate  (cytosol)
   Genes: ECPA31_RS11395 or ECPA31_RS15915
   Rhea 16372; KEGG R00704; MetaNetX MNXR101037

5. pyruvate formate lyase, EC 2.3.1.54
   Coenzyme A + Pyruvate -> Acetyl-CoA + Formate  (cytosol)
   Genes: (ECPA31_RS02265 or ECPA31_RS06560) or (ECPA31_RS20250 or ECPA31_RS02260 or ECPA31_RS19850)
   MetaNetX MNXR4175

6. phosphotransacetylase, EC 2.3.1.8
   Acetyl-CoA + hydrogenphosphate <-> Acetyl phosphate + Coenzyme A  (cytosol)
   Genes: ECPA31_RS10610
   MetaNetX MNXR4502

7. acetate kinase, EC 2.7.2.1
   Acetate + ATP <-> Acetyl phosphate + ADP  (cytosol)
   Genes: ECPA31_RS06555 or ECPA31_RS10615
   MetaNetX MNXR390

8. acylphosphatase (2), EC 3.6.1.7
   Acetyl phosphate + Water -> Acetate + proton + hydrogenphosphate  (cytosol)
   Genes: ECPA31_RS19535
   MetaNetX MNXR461

9. Formate-hydrogen lyase, EC 1.2.1.2, 1.12.1.2
   Formate + proton -> Carbon dioxide + Hydrogen  (cytosol)
   MetaNetX MNXR68996

10. pyruvate oxidase, EC 1.2.2.2
   Water + Pyruvate + Ubiquinone-8 -> Acetate + Carbon dioxide + Ubiquinol-8  (cytosol)
   Genes: ECPA31_RS19990
   MetaNetX MNXR55841

11. 2-Oxogluterate synthase, EC 1.2.4.2, 1.8.1.4, 2.3.1.61
   Carbon dioxide + Nicotinamide adenine dinucleotide - reduced + Succinyl-CoA -> 2-Oxoglutarate + Coenzyme A + Nicotinamide adenine dinucleotide  (cytosol)
   Genes: ECPA31_RS21010 or ECPA31_RS21005
   MetaNetX MNXR595

12. alcohol dehydrogenase (glycerol), EC 1.1.1.1
   D-Glyceraldehyde + proton + Nicotinamide adenine dinucleotide - reduced <-> Glycerol + Nicotinamide adenine dinucleotide  (cytosol)
   Genes: ECPA31_RS00710 or ECPA31_RS16920 or ECPA31_RS15555 or ECPA31_RS04220 or ECPA31_RS22850
   MetaNetX MNXR68334

13. Lactaldehyde Dehydrogenase, EC 1.2.1.22
   Water + (S)-lactaldehyde + Nicotinamide adenine dinucleotide -> 2 proton + L-lactate + Nicotinamide adenine dinucleotide - reduced  (cytosol)
   Genes: ECPA31_RS04230 or ECPA31_RS15835
   Rhea 14280; KEGG R01446; MetaNetX MNXR101018

14. L-Lactate dehydrogenase, irreversible
   2 Ferricytochrome c + L-lactate -> 2 Ferrocytochrome C + 2 proton + Pyruvate  (cytosol)
   Genes: ECPA31_RS04145

15. L-Lactate dehydrogenase (ubiquinone), EC 1.1.2.3
   L-lactate + Ubiquinone-8 -> Pyruvate + Ubiquinol-8  (cytosol)
   Genes: ECPA31_RS04145
   MetaNetX MNXR55668

16. L-Lactate dehydrogenase (menaquinone), EC 1.1.2.3
   L-lactate + Menaquinone 8 -> Menaquinol 8 + Pyruvate  (cytosol)
   Genes: ECPA31_RS04145
   MetaNetX MNXR69304

17. Malic Enzyme (NADP), EC 1.1.1.40
   L-malate + Nicotinamide adenine dinucleotide phosphate -> Carbon dioxide + Nicotinamide adenine dinucleotide phosphate - reduced + Pyruvate  (cytosol)
   Genes: ECPA31_RS09640
   Rhea 18256; KEGG R00216; MetaNetX MNXR101443

18. phosphoenolpyruvate carboxylase, reversible, EC 4.1.1.31
   proton + Oxaloacetate + hydrogenphosphate <-> Carbon dioxide + Water + Phosphoenolpyruvate  (cytosol)
   Genes: ECPA31_RS02240
   MetaNetX MNXR4381

19. Dihydroxyacetone phosphotransferase, EC 2.7.1.121
   glycerone + Phosphoenolpyruvate -> Dihydroxyacetone phosphate + Pyruvate  (cytosol)
   Genes: ECPA31_RS17120 or ECPA31_RS17120 or ECPA31_RS17120 or ECPA31_RS17115 or ECPA31_RS17120 or ECPA31_RS17110
   MetaNetX MNXR1539

20. Methylglyoxal Synthase, EC 4.2.3.3
   Dihydroxyacetone phosphate -> methylglyoxal + hydrogenphosphate  (cytosol)
   Genes: ECPA31_RS19565
   Rhea 17940; KEGG R01016; MetaNetX MNXR101551

21. Lactoylglutathione Lyase, EC 4.4.1.5
   Reduced glutathione + methylglyoxal -> (R)-S-lactoylglutathionate(1-)  (cytosol)
   Genes: ECPA31_RS14625
   Rhea 19072; KEGG R02530; MetaNetX MNXR100355

22. Hydroxyacylglutathione Hydrolase, EC 3.1.2.6
   Water + (R)-S-lactoylglutathionate(1-) -> Reduced glutathione + proton + D-lactate  (cytosol)
   Genes: ECPA31_RS23420
   Rhea 25248; KEGG R01736; MetaNetX MNXR100353

23. D-Lactate dehydrogenase irreversible, EC 1.1.2.4, 1.1.2.5
   2 Ferricytochrome c + D-lactate -> 2 Ferrocytochrome C + 2 proton + Pyruvate  (cytosol)
   Genes: ECPA31_RS11395 or ECPA31_RS15915
   MetaNetX MNXR68632

24. D-lactate dehydrogenase, EC 1.1.2.4
   D-lactate + Ubiquinone-8 -> Pyruvate + Ubiquinol-8  (cytosol)
   Genes: ECPA31_RS15915 or ECPA31_RS11395
   MetaNetX MNXR69308

Genes: ECPA31_RS16920, ECPA31_RS09680, ECPA31_RS23555, ECPA31_RS10515, ECPA31_RS06555, ECPA31_RS10615, ECPA31_RS19535, ECPA31_RS21010, ECPA31_RS21005, ECPA31_RS00710, ECPA31_RS15555, ECPA31_RS04220, ECPA31_RS22850, ECPA31_RS17120, ECPA31_RS17115, ECPA31_RS17110, ECPA31_RS11395, ECPA31_RS15915, ECPA31_RS23420, ECPA31_RS04230, ECPA31_RS15835, ECPA31_RS14625, ECPA31_RS04145, ECPA31_RS09640, ECPA31_RS19565, ECPA31_RS02265, ECPA31_RS06560, ECPA31_RS20250, ECPA31_RS02260, ECPA31_RS19850, ECPA31_RS15925, ECPA31_RS19990, ECPA31_RS02240, ECPA31_RS10610

Subsystem: Pyruvate metabolism